Homologous recombination - Ehrlichia chaffeensis Saint Vincent
KEGG pathway echv03440
Organism: Ehrlichia chaffeensis Saint Vincent (Prokaryotes > Bacteria > Alphaproteobacteria > Ehrlichia)
Genes are placed on KEGG's reference pathway by orthology. The organism may not use every step.
Class: Genetic Information Processing > Replication and repair

## Genes
recJ (ECHSTV_0068): single-stranded-DNA-specific exonuclease RecJ [K07462; EC 3.1.-.-]
ssb (ECHSTV_0317): single-stranded DNA-binding family protein [K03111]
ECHSTV_0987: recF/RecN/SMC N terminal domain protein [K03629]
recO (ECHSTV_0577): DNA repair protein RecO [K03584]
recR (ECHSTV_0294): recombination protein RecR [K06187]
recA (ECHSTV_0072): protein RecA [K03553]
ECHSTV_0778: ruvA, C-terminal domain protein [K03550]
ruvB (ECHSTV_0779): holliday junction DNA helicase RuvB [K03551; EC 5.6.2.4]
ruvC (ECHSTV_0003): crossover junction endodeoxyribonuclease RuvC [K01159; EC 3.1.21.10]
ECHSTV_0999: helicase conserved C-terminal domain protein [K03655; EC 5.6.2.4]
dnaE1 (ECHSTV_0224): DNA polymerase III subunit alpha [K02337; EC 2.7.7.7]
ECHSTV_0151: DNA polymerase III beta subunit, central domain protein [K02338; EC 2.7.7.7]
dnaN (ECHSTV_0152): DNA polymerase III, beta subunit [K02338; EC 2.7.7.7]
dnaX (ECHSTV_0018): DNA polymerase III, subunit gamma and tau [K02343; EC 2.7.7.7]
holA (ECHSTV_0954): DNA polymerase III, delta subunit [K02340; EC 2.7.7.7]
ECHSTV_0329: ATPase associated with various cellular activities family protein [K02341; EC 2.7.7.7]
dnaQ (ECHSTV_0585): DNA polymerase III, epsilon subunit [K02342; EC 2.7.7.7]
priA (ECHSTV_0628): primosomal protein N' [K04066; EC 5.6.2.4]
